Glutathione metabolism in Streptococcus pneumoniae 670 6B
Subsystem of AGORA2 Streptococcus pneumoniae 670 6B, a genome-scale metabolic model of Streptococcus pneumoniae 670 6B, version 2.01. It holds 5 reactions and 3 genes.

1. Alanyl Aminopeptidase (Cys-Gly) (AMPTASECG), EC 3.4.11.1, 3.4.11.2, 3.4.11.23, 3.4.13.-, 3.4.13.18
   L-cysteinylglycine + H2O => L-cysteine + Glycine  (cytosol)
   Genes: SP670_RS06185 or SP670_RS01320

2. Gamma-Glutamylcysteine Synthetase (GLUCYS), EC 6.3.2.2
   ATP + L-cysteine + L-glutamate => ADP + gamma-L-Glutamyl-L-cysteine + H+ + phosphate  (cytosol)

3. Glutathione Synthetase (GTHS), EC 6.3.2.3
   ATP + gamma-L-Glutamyl-L-cysteine + Glycine => ADP + Reduced glutathione + H+ + phosphate  (cytosol)

4. glutathione disulfide reductase (GTHRD), EC 1.8.1.7
   2 Reduced glutathione + NADP+ <=> Oxidized glutathione + H+ + NADPH  (cytosol)
   Genes: SP670_RS07640

5. Gamma-glutamyltransferase (GGTA), EC 2.3.2.2
   L-cysteinylglycine + L-glutamate => Reduced glutathione + H2O  (cytosol)